USDA110_model (diCenzo-Lab/011_2023_Soybean_FBA): bja00260
Organism: an organism or community that the file does not name
8 reactions and 18 genes.

1. ATP:L-homoserine O-phosphotransferase (HSK), EC 2.7.1.39
   ATP + L-Homoserine => H+ + ADP + O-Phospho-L-homoserine  (cytoplasm)
   Genes: blr1315

2. O-phospho-L-homoserine phosphate-lyase (adding water;L-threonine-forming) (THRS), EC 4.2.3.1
   H2O + O-Phospho-L-homoserine => Phosphate + L-Threonine  (cytoplasm)
   Genes: bll4777 or bll7236 or blr1181

3. L-threonine acetaldehyde-lyase (glycine-forming) (THRAr), EC 4.1.2.5
   L-Threonine => Acetaldehyde + Glycine  (cytoplasm)
   Genes: bll4016 or blr5707

4. glycine:lipoylprotein oxidoreductase (decarboxylating and acceptor-aminomethylating) (GLYDHD), EC 1.4.4.2
   H+ + Glycine + Lipoylprotein => CO2 + S-Aminomethyldihydrolipoylprotein  (cytoplasm)
   Genes: blr5753

5. Glycine:2-oxoglutarate aminotransferase (GLYTA), EC 2.6.1.44
   2-Oxoglutarate + Glycine <=> L-Glutamate + Glyoxylate  (cytoplasm)
   Genes: bll6037 or bll6039 or blr0373

6. dihydrolipoylprotein:NAD+ oxidoreductase (PDHc), EC 1.8.1.4
   NAD+ + Dihydrolipoylprotein => H+ + NADH + Lipoylprotein  (cytoplasm)
   Genes: bll0449 or bll4778 or blr3722 or blr6334

7. L-serine ammonia-lyase (SERD_L), EC 4.3.1.19
   L-Serine => Pyruvate + NH3  (cytoplasm)
   Genes: bll1413 or bll4731 or bll5902 or bll6502

8. L-Serine:pyruvate aminotransferase (SPT), EC 2.6.1.51
   Pyruvate + L-Serine <=> L-Alanine + Hydroxypyruvate  (cytoplasm)
   Genes: bll6037 or bll6039 or blr0373

Genes: blr5753, bll6037, bll6039, blr0373, blr1315, bll0449, bll4778, blr3722, blr6334, bll1413, bll4731, bll5902, bll6502, bll4016, blr5707, bll4777, bll7236, blr1181